One subsystem of SRR9220399.asm1 (Gibbons-Lab/2021_microbiome_course_data), a genome-scale metabolic model of an organism or community that the file does not name: 150 reactions and 126 genes.
The model file names no subsystems; reactions are grouped by the subsystem or pathway that their identifiers have in BiGG, VMH, KEGG or MetaCyc, so a group may be only a fragment of its pathway.

1. 2',3'-cyclic-nucleotide phosphodiesterase (UMP) (periplasm), EC 3.1.4.16
   2',3'-Cyclic UMP + H2O -> 3 UMP + H+  (periplasm)
   Genes: k141_90_53
   Rhea 27878, 27879; KEGG R03538; MetaNetX MNXR94723

2. 3'-nucleotidase (UMP) (periplasm), EC 3.1.3.6
   3 UMP + H2O -> Phosphate + Uridine  (periplasm)
   Genes: k141_69_112 or k141_90_53
   Rhea 27890, 27891; KEGG R01877; MetaNetX MNXR94932

3. 2',3'-cyclic-nucleotide phosphodiesterase (CMP) (periplasm), EC 3.1.4.16
   2',3'-Cyclic CMP + H2O -> 3 CMP + H+  (periplasm)
   Genes: k141_90_53
   Rhea 27882, 27883; KEGG R03929; MetaNetX MNXR94724

4. 3'-nucleotidase (CMP) (periplasm), EC 3.1.3.6
   3 CMP + H2O -> Cytidine + Phosphate  (periplasm)
   Genes: k141_163_16 or k141_69_112 or k141_90_53
   Rhea 27894, 27895; KEGG R02370; MetaNetX MNXR94934

5. 2',3'-cyclic-nucleotide phosphodiesterase (AMP) (periplasm), EC 3.1.4.16
   2',3'-Cyclic AMP + H2O -> 3 AMP + H+  (periplasm)
   Genes: k141_90_53
   Rhea 27886, 27887; KEGG R03537; MetaNetX MNXR94722

6. 3'-nucleotidase (AMP) (periplasm), EC 3.1.3.6
   3 AMP + H2O -> Adenosine + Phosphate  (periplasm)
   Genes: k141_163_16 or k141_69_112 or k141_90_53
   Rhea 27898, 27899; KEGG R01562; MetaNetX MNXR94935

7. 2',3'-cyclic-nucleotide phosphodiesterase (GMP) (periplasm), EC 3.1.4.16
   2',3'-Cyclic GMP + H2O -> Guanosine 3 phosphate + H+  (periplasm)
   Genes: k141_90_53
   Rhea 27858, 27859; KEGG R05135; MetaNetX MNXR94725

8. 3'-nucleotidase (GMP) (periplasm), EC 3.1.3.6
   Guanosine 3 phosphate + H2O -> Guanosine + Phosphate  (periplasm)
   Genes: k141_69_112 or k141_90_53
   Rhea 27862, 27863; KEGG R02148; MetaNetX MNXR94936

9. Adenylate kinase, EC 2.7.4.3
   AMP + ATP <-> 2 ADP  (cytosol)
   Genes: k141_69_24
   Rhea 12973, 12974; KEGG R00127; MetaNetX MNXR95450

10. Adentylate kinase (GTP), EC 2.7.4.10, 2.7.4.4
   AMP + GTP <-> ADP + GDP  (cytosol)
   Genes: k141_69_24
   Rhea 29863, 29864; MetaNetX MNXR95452

11. Adenylate cyclase, EC 4.6.1.1
   ATP -> CAMP + Diphosphate  (cytosol)
   Genes: k141_103_39 or k141_118_75
   Rhea 15389, 15390; KEGG R00089; MetaNetX MNXR95444

12. 3',5'-cyclic-nucleotide phosphodiesterase, EC 3.1.4.17, 3.1.4.53
   CAMP + H2O -> AMP + H+  (cytosol)
   Genes: k141_11_6 or k141_182_103
   Rhea 25277, 25278; KEGG R00191; MetaNetX MNXR95886

13. AMP nucleosidase, EC 3.2.2.4
   AMP + H2O -> Adenine + Alpha-D-Ribose 5-phosphate  (cytosol)
   Genes: k141_95_10
   MetaNetX MNXR95827

14. Adenine deaminase, EC 3.5.4.2
   Adenine + H2O + H+ -> Hypoxanthine + Ammonium  (cytosol)
   Genes: k141_118_71
   Rhea 23688, 23689; KEGG R01244; MetaNetX MNXR95443

15. Hypoxanthine dehydrogenase, EC 1.17.1.4
   H2O + Hypoxanthine + Nicotinamide adenine dinucleotide -> H+ + Nicotinamide adenine dinucleotide - reduced + Xanthine  (cytosol)
   Genes: k141_110_12 or k141_110_18 or k141_110_3 or k141_110_5 or (k141_110_17 and k141_110_5) or (k141_110_3 and k141_110_4) or (k141_110_3 and k141_110_5) or (k141_110_4 and k141_8_31) or (k141_110_3 and k141_110_4 and k141_110_5)
   Rhea 24670, 24671; KEGG R01768; MetaNetX MNXR100747

16. Purine-nucleoside phosphorylase (Xanthosine), EC 2.4.2.-, 2.4.2.1
   Phosphate + Xanthosine <-> Alpha-D-Ribose 1-phosphate + Xanthine  (cytosol)
   Genes: k141_169_49 or k141_58_3
   Rhea 27638, 27639; KEGG R02297; MetaNetX MNXR103349

17. Purine-nucleoside phosphorylase (Adenosine), EC 2.4.2.1
   Adenosine + Phosphate <-> Adenine + Alpha-D-Ribose 1-phosphate  (cytosol)
   Genes: k141_169_49 or k141_58_3
   Rhea 27642, 27643; KEGG R01561; MetaNetX MNXR103343

18. Adenine phosphoribosyltransferase, EC 2.4.2.7, 2.4.2.8
   Adenine + 5-Phospho-alpha-D-ribose 1-diphosphate -> AMP + Diphosphate  (cytosol)
   Genes: k141_169_188 or k141_69_29
   Rhea 16609, 16610; KEGG R00190; MetaNetX MNXR95482

19. Purine-nucleoside phosphorylase (Deoxyadenosine), EC 2.4.2.1
   Deoxyadenosine + Phosphate <-> 2-Deoxy-D-ribose 1-phosphate + Adenine  (cytosol)
   Genes: k141_169_49 or k141_58_3
   Rhea 27742, 27743; KEGG R02557; MetaNetX MNXR103344

20. Deoxyuridine phosphorylase, EC 2.4.2.1, 2.4.2.2, 2.4.2.3, 2.4.2.4
   Deoxyuridine + Phosphate <-> 2-Deoxy-D-ribose 1-phosphate + Uracil  (cytosol)
   Genes: k141_103_63 or k141_169_47 or k141_169_49 or k141_58_3
   Rhea 22824, 22825; KEGG R02484; MetaNetX MNXR97818

21. Purine-nucleoside phosphorylase (Deoxyguanosine), EC 2.4.2.1, 2.4.2.4
   Deoxyguanosine + Phosphate <-> 2-Deoxy-D-ribose 1-phosphate + Guanine  (cytosol)
   Genes: k141_169_49 or k141_58_3
   Rhea 27738, 27739; KEGG R01969; MetaNetX MNXR103346

22. Purine-nucleoside phosphorylase (Deoxyinosine), EC 2.4.2.1, 2.4.2.4
   Deoxyinosine + Phosphate <-> 2-Deoxy-D-ribose 1-phosphate + Hypoxanthine  (cytosol)
   Genes: k141_169_49 or k141_58_3
   Rhea 27750, 27751; KEGG R02748; MetaNetX MNXR103348

23. Thymidine phosphorylase, EC 2.4.2.2, 2.4.2.4
   Phosphate + Thymidine <-> 2-Deoxy-D-ribose 1-phosphate + Thymine  (cytosol)
   Genes: k141_169_47 or k141_58_3
   Rhea 16037, 16038; KEGG R01570; MetaNetX MNXR104887

24. Hypoxanthine phosphoribosyltransferase (Hypoxanthine), EC 2.4.2.8
   Hypoxanthine + 5-Phospho-alpha-D-ribose 1-diphosphate -> IMP + Diphosphate  (cytosol)
   Genes: k141_169_188 or k141_48_20
   Rhea 17973, 17974; KEGG R01132; MetaNetX MNXR100752

25. 5'-nucleotidase (IMP), EC 3.1.3.5, 3.1.3.99
   H2O + IMP -> Inosine + Phosphate  (cytosol)
   Genes: k141_163_16 or k141_17_8 or k141_34_29 or k141_69_18
   Rhea 27718, 27719; KEGG R01126; MetaNetX MNXR102030

26. Inosine hydrolase, EC 3.2.2.1, 3.2.2.2, 3.2.2.8
   H2O + Inosine -> Hypoxanthine + D-Ribose  (cytosol)
   Genes: k141_169_96 or k141_174_64 or k141_51_71
   Rhea 16657, 16658; KEGG R01770; MetaNetX MNXR100844

27. Purine-nucleoside phosphorylase (Inosine), EC 2.4.2.1, 2.4.2.15
   Inosine + Phosphate <-> Hypoxanthine + Alpha-D-Ribose 1-phosphate  (cytosol)
   Genes: k141_169_49 or k141_58_3
   Rhea 27646, 27647; KEGG R01863; MetaNetX MNXR103347

28. Purine-nucleoside phosphorylase (Guanosine), EC 2.4.2.1, 2.4.2.15
   Guanosine + Phosphate <-> Guanine + Alpha-D-Ribose 1-phosphate  (cytosol)
   Genes: k141_169_49 or k141_58_3
   Rhea 13233, 13234; KEGG R02147; MetaNetX MNXR103345

29. Guanine deaminase, EC 3.5.4.3
   Guanine + H2O + H+ -> Ammonium + Xanthine  (cytosol)
   Genes: k141_110_20 or k141_190_11
   Rhea 14665, 14666; KEGG R01676; MetaNetX MNXR100464

30. Xanthine dehydrogenase, EC 1.17.1.4
   H2O + Nicotinamide adenine dinucleotide + Xanthine -> H+ + Nicotinamide adenine dinucleotide - reduced + Urate  (cytosol)
   Genes: k141_110_12 or k141_110_18 or k141_110_5 or k141_8_29 or (k141_110_17 and k141_110_5) or (k141_110_3 and k141_110_4) or (k141_110_3 and k141_110_5) or (k141_110_4 and k141_8_31) or (k141_110_3 and k141_110_4 and k141_110_5)
   Rhea 16669, 16670; KEGG R02103; MetaNetX MNXR105225

31. Xanthine phosphoribosyltransferase, EC 2.4.2.22, 2.4.2.8
   5-Phospho-alpha-D-ribose 1-diphosphate + Xanthine -> Diphosphate + Xanthosine 5'-phosphate  (cytosol)
   Genes: k141_169_188 or k141_48_20
   Rhea 10800, 10801; KEGG R02142; MetaNetX MNXR105243

32. 5'-nucleotidase (XMP), EC 3.1.3.5
   H2O + Xanthosine 5'-phosphate -> Phosphate + Xanthosine  (cytosol)
   Genes: k141_163_16 or k141_69_18 or k141_90_53
   Rhea 28530, 28531; KEGG R02719; MetaNetX MNXR102029

33. Xanthosine hydrolase, EC 3.2.2.1
   H2O + Xanthosine -> D-Ribose + Xanthine  (cytosol)
   Genes: k141_169_96 or k141_174_64 or k141_51_71
   Rhea 27994, 27995; KEGG R02143; MetaNetX MNXR105245

34. Guanine phosphoribosyltransferase, EC 2.4.2.22, 2.4.2.7, 2.4.2.8
   Guanine + 5-Phospho-alpha-D-ribose 1-diphosphate -> GMP + Diphosphate  (cytosol)
   Genes: k141_169_188 or k141_48_20 or k141_69_29
   Rhea 25424, 25425; KEGG R01229; MetaNetX MNXR100409

35. Guanylate kinase (GMP:ATP), EC 2.7.4.8
   ATP + GMP <-> ADP + GDP  (cytosol)
   Genes: k141_118_54
   Rhea 20780, 20781; KEGG R00332; MetaNetX MNXR100144

36. 5'-nucleotidase (GMP), EC 3.1.3.5
   GMP + H2O -> Guanosine + Phosphate  (cytosol)
   Genes: k141_163_16 or k141_174_18 or k141_34_29 or k141_51_84 or k141_69_18 or k141_90_53
   Rhea 27714, 27715; KEGG R01227; MetaNetX MNXR100381

37. Guanosine kinase, EC 2.7.1.73
   ATP + Guanosine -> ADP + GMP + H+  (cytosol)
   Genes: k141_69_21
   Rhea 27710, 27711; KEGG R01228; MetaNetX MNXR100432

38. Pyrimidine-nucleoside phosphorylase (uracil), EC 2.4.2.2, 2.4.2.3
   Phosphate + Uridine <-> Alpha-D-Ribose 1-phosphate + Uracil  (cytosol)
   Genes: k141_103_63 or k141_169_47
   Rhea 24388, 24389; KEGG R01876; MetaNetX MNXR103377

39. Dihydrouracil dehydrogenase (NAD), EC 1.3.1.1
   5,6-dihydrouracil + Nicotinamide adenine dinucleotide <-> H+ + Nicotinamide adenine dinucleotide - reduced + Uracil  (cytosol)
   Genes: k141_174_48 or k141_174_49 or (k141_174_48 and k141_174_49)
   Rhea 20189, 20190; KEGG R00977; MetaNetX MNXR97816

40. Pyrimidine oxygenase
   H+ + Nicotinamide adenine dinucleotide - reduced + O2 + Uracil -> Nicotinamide adenine dinucleotide + Ureidoacrylate peracid  (cytosol)
   Genes: k141_30_15 or (k141_30_15 and k141_30_20)
   MetaNetX MNXR103383

41. Peroxyureidoacrylate hydrolase, EC 3.5.1.110
   H2O + Ureidoacrylate peracid -> Carbamate + H+ + Peroxyaminoacrylate  (cytosol)
   Genes: k141_30_19
   Rhea 31591, 31592; KEGG R09947; MetaNetX MNXR105143

42. Carbamate deaminase, EC 3.5.1.110, 4.2.1.104
   Carbamate + 2 H+ -> CO2 + Ammonium  (cytosol)
   Genes: none (spontaneous)
   Rhea 15649, 15650; KEGG R07316; MetaNetX MNXR96481

43. Peroxyaminoacrylate reductase
   Nicotinamide adenine dinucleotide - reduced + Peroxyaminoacrylate -> 3-Aminoacrylate + H2O + Nicotinamide adenine dinucleotide  (cytosol)
   Genes: k141_30_18
   MetaNetX MNXR103056

44. 3-aminoacrylate hydrolase, EC 3.5.1.-
   3-Aminoacrylate + H2O + H+ -> Malonate semialdehyde + Ammonium  (cytosol)
   Genes: k141_30_17
   Rhea 34947, 34948; KEGG R09983; MetaNetX MNXR94854

45. Uracil phosphoribosyltransferase, EC 2.4.2.9
   5-Phospho-alpha-D-ribose 1-diphosphate + Uracil -> Diphosphate + UMP  (cytosol)
   Genes: k141_166_15
   Rhea 13017, 13018; KEGG R00966; MetaNetX MNXR105142

46. 5'-nucleotidase (UMP), EC 3.1.3.5
   H2O + UMP -> Phosphate + Uridine  (cytosol)
   Genes: k141_163_16 or k141_169_38 or k141_51_84 or k141_69_18 or k141_90_53
   Rhea 29359, 29360; KEGG R00963; MetaNetX MNXR102032

47. Uridine kinase  ATPUridine, EC 2.7.1.213, 2.7.1.48
   ATP + Uridine -> ADP + H+ + UMP  (cytosol)
   Genes: k141_264_26
   Rhea 16825, 16826; KEGG R00964; MetaNetX MNXR105162

48. UMP kinase, EC 2.7.4.14, 2.7.4.22, 2.7.4.4
   ATP + UMP <-> ADP + UDP  (cytosol)
   Genes: k141_169_196 or k141_169_233 or k141_42_93 or (k141_169_233 and k141_42_93)
   Rhea 24400, 24401; KEGG R00158; MetaNetX MNXR105118

49. Uridine kinase (GTP:Uridine), EC 2.7.1.48
   GTP + Uridine -> GDP + H+ + UMP  (cytosol)
   Genes: k141_264_26
   Rhea 27650, 27651; KEGG R00968; MetaNetX MNXR105163

50. Insosine kinase, EC 2.7.1.73
   ATP + Inosine -> ADP + H+ + IMP  (cytosol)
   Genes: k141_69_21
   Rhea 21140, 21141; KEGG R01131; MetaNetX MNXR100845

51. Ap4A synthetase, EC 2.7.7
   2 ATP + H+ -> P1,P4-Bis(5'-adenosyl) tetraphosphate + Diphosphate  (cytosol)
   Genes: k141_110_27 or k141_184_29
   Rhea 34935, 34936; MetaNetX MNXR95858

52. Ap4A hydrolase, EC 3.6.1.41
   P1,P4-Bis(5'-adenosyl) tetraphosphate + H2O -> 2 ADP + 2 H+  (cytosol)
   Genes: k141_169_116
   Rhea 24252, 24253; KEGG R00125; MetaNetX MNXR95856

53. ATP amine hydrolysis (spontaneous), EC 3.5.4.17, 3.5.4.18
   ATP + H2O + H+ -> ITP + Ammonium  (cytosol)
   Genes: none (spontaneous)
   Rhea 13037, 13038; KEGG R00088; MetaNetX MNXR96130

54. Adentylate kinase (ITP)
   AMP + ITP <-> ADP + IDP  (cytosol)
   Genes: k141_69_24
   Rhea 29867, 29868; MetaNetX MNXR95453

55. Nucleoside-triphosphatase (ITP), EC 3.6.1.5
   H2O + ITP -> H+ + IDP + Phosphate  (cytosol)
   Genes: k141_169_59 or k141_90_109
   Rhea 28330, 28331; KEGG R00719; MetaNetX MNXR100892

56. Nucleoside triphosphate pyrophosphorylase (itp), EC 3.6.1.-, 3.6.1.8, 3.6.1.9
   H2O + ITP -> H+ + IMP + Diphosphate  (cytosol)
   Genes: k141_110_103 or k141_240_71
   Rhea 29399, 29400; KEGG R00720; MetaNetX MNXR102056

57. Cytosine deaminase, EC 3.5.4.1
   Cytosine + H2O + H+ -> Ammonium + Uracil  (cytosol)
   Genes: k141_190_11 or k141_69_151
   Rhea 20605, 20606; KEGG R00974; MetaNetX MNXR96927

58. Cytidylate kinase (CMP), EC 2.7.4.14, 2.7.4.25
   ATP + CMP <-> ADP + CDP  (cytosol)
   Genes: k141_169_196 or k141_42_93
   Rhea 11600, 11601; KEGG R00512; MetaNetX MNXR97047

59. CDP phosphohydrolase, EC 3.6.1.5, 3.6.1.6
   CDP + H2O -> CMP + H+ + Phosphate  (cytosol)
   Genes: k141_118_21
   KEGG R00514; MetaNetX MNXR96559

60. Nucleoside-diphosphate kinase (ATP:CDP), EC 2.7.4.6
   ATP + CDP <-> ADP + CTP  (cytosol)
   Genes: k141_245_122 or k141_248_32 or k141_69_24
   Rhea 25237, 25238; KEGG R00570; MetaNetX MNXR101936

61. Nucleoside-triphosphatase (CTP), EC 3.6.1.15, 3.6.1.5
   CTP + H2O -> CDP + H+ + Phosphate  (cytosol)
   Genes: k141_118_49 or k141_90_109
   Rhea 29387, 29388; KEGG R00569; MetaNetX MNXR102045

62. Pyruvate kinase(4), EC 2.7.1.40
   CDP + H+ + Phosphoenolpyruvate -> CTP + Pyruvate  (cytosol)
   Genes: k141_245_122 or k141_275_59
   KEGG R00572; MetaNetX MNXR103373

63. Nucleoside triphosphate pyrophosphorylase (ctp), EC 3.6.1.65, 3.6.1.8, 3.6.1.9
   CTP + H2O -> CMP + H+ + Diphosphate  (cytosol)
   Genes: k141_240_71 or k141_245_38
   Rhea 27762, 27763; KEGG R00515; MetaNetX MNXR102053

64. Ribonucleoside triphosphate reductase  CTP, EC 1.17.4.2
   CTP + Reduced thioredoxin -> DCTP + H2O + Oxidized thioredoxin  (cytosol)
   Genes: k141_103_17 or k141_90_33
   KEGG R02022; MetaNetX MNXR104076

65. DCTP deaminase, EC 3.5.4.13
   DCTP + H2O + H+ -> DUTP + Ammonium  (cytosol)
   Genes: k141_264_25
   Rhea 22680, 22681; KEGG R02325; MetaNetX MNXR97201

66. DUTP diphosphatase, EC 3.6.1.-, 3.6.1.23, 3.6.1.9
   DUTP + H2O -> DUMP + H+ + Diphosphate  (cytosol)
   Genes: k141_118_46 or k141_186_127 or k141_240_71
   Rhea 10248, 10249; KEGG R02100; MetaNetX MNXR97822

67. 5'-nucleotidase (dUMP), EC 3.1.3.5, 3.1.3.89
   DUMP + H2O -> Deoxyuridine + Phosphate  (cytosol)
   Genes: k141_163_16 or k141_169_38 or k141_174_18 or k141_186_85 or k141_90_53
   Rhea 29355, 29356; KEGG R02102; MetaNetX MNXR102028

68. Deoxyuridine kinase (ATP:Deoxyuridine), EC 2.7.1.145, 2.7.1.21
   ATP + Deoxyuridine -> ADP + DUMP + H+  (cytosol)
   Genes: k141_18_22
   Rhea 28206, 28207; KEGG R02099; MetaNetX MNXR97817

69. Thymidylate synthase, EC 2.1.1.45
   DUMP + 5,10-Methylenetetrahydrofolate -> 7,8-Dihydrofolate + DTMP  (cytosol)
   Genes: k141_240_28
   Rhea 12104, 12105; KEGG R02101; MetaNetX MNXR104889

70. DTMP kinase, EC 2.7.4.12, 2.7.4.13, 2.7.4.9
   ATP + DTMP <-> ADP + DTDP  (cytosol)
   Genes: k141_53_43
   Rhea 13517, 13518; KEGG R02094; MetaNetX MNXR97804

71. Nucleoside-diphosphate kinase (ATP:dTDP), EC 2.7.4.6
   ATP + DTDP <-> ADP + DTTP  (cytosol)
   Genes: k141_248_32 or k141_69_24
   Rhea 27682, 27683; KEGG R02093; MetaNetX MNXR101937

72. Nucleoside triphosphate pyrophosphorylase (dttp), EC 3.6.1.19, 3.6.1.9
   DTTP + H2O -> DTMP + H+ + Diphosphate  (cytosol)
   Genes: k141_186_127 or k141_19_34 or k141_240_71
   Rhea 28534, 28535; KEGG R11323; MetaNetX MNXR97809

73. 5'-nucleotidase (dTMP), EC 3.1.3.35, 3.1.3.5, 3.1.3.89
   DTMP + H2O -> Phosphate + Thymidine  (cytosol)
   Genes: k141_163_16 or k141_169_38 or k141_174_18 or k141_186_85 or k141_90_53
   Rhea 11080, 11081; KEGG R01569; MetaNetX MNXR102035

74. Thymidine kinase (ATP:thymidine), EC 2.7.1.145, 2.7.1.21
   ATP + Thymidine -> ADP + DTMP + H+  (cytosol)
   Genes: k141_18_22
   Rhea 19129, 19130; KEGG R01567; MetaNetX MNXR104885

75. RE2954
   DTDP + H+ + Phosphoenolpyruvate -> DTTP + Pyruvate  (cytosol)
   Genes: k141_275_59

76. Uridylate kinase (dUMP), EC 2.7.4.13, 2.7.4.4, 2.7.4.9
   ATP + DUMP <-> ADP + DUDP  (cytosol)
   Genes: k141_169_233 or k141_42_93 or k141_53_43
   Rhea 30655, 30656; KEGG R02098; MetaNetX MNXR105160

77. Nucleoside-diphosphate kinase (ATP:dUDP), EC 2.7.4.6
   ATP + DUDP <-> ADP + DUTP  (cytosol)
   Genes: k141_248_32 or k141_69_24
   Rhea 28582, 28583; KEGG R02331; MetaNetX MNXR101938

78. Nucleoside-diphosphate kinase (ATP:dCDP), EC 2.7.4.6
   ATP + DCDP <-> ADP + DCTP  (cytosol)
   Genes: k141_248_32 or k141_69_24
   Rhea 27678, 27679; KEGG R02326; MetaNetX MNXR101939

79. Nucleoside triphosphate pyrophosphorylase (dctp), EC 3.6.1.12, 3.6.1.65, 3.6.1.9
   DCTP + H2O -> DCMP + H+ + Diphosphate  (cytosol)
   Genes: k141_186_127 or k141_240_71 or k141_245_38
   Rhea 22636, 22637; KEGG R01668; MetaNetX MNXR97203

80. Cytidylate kinase (dCMP), EC 2.7.4.13, 2.7.4.14, 2.7.4.25
   ATP + DCMP <-> ADP + DCDP  (cytosol)
   Genes: k141_42_93
   Rhea 25094, 25095; KEGG R01665; MetaNetX MNXR97053

81. 5'-nucleotidase (dCMP), EC 3.1.3.5, 3.1.3.89
   DCMP + H2O -> Deoxycytidine + Phosphate  (cytosol)
   Genes: k141_163_16 or k141_174_18 or k141_186_85 or k141_90_53
   Rhea 29363, 29364; KEGG R01664; MetaNetX MNXR102033

82. Deoxycytidine deaminase, EC 3.5.4.5
   Deoxycytidine + H2O + H+ -> Deoxyuridine + Ammonium  (cytosol)
   Genes: k141_174_45
   Rhea 13433, 13434; KEGG R02485; MetaNetX MNXR97207

83. Ribonucleoside-triphosphate reductase (CTP) (flavodoxin)
   CTP + Flavodoxin (reduced) - obsolete -> DCTP + Flavodoxin (oxidized) - obsolete + H2O  (cytosol)
   Genes: (k141_110_32 and k141_90_33) or (k141_51_94 and k141_90_33) or (k141_110_32 and k141_121_44 and k141_90_33 and k141_90_34) or (k141_121_44 and k141_51_94 and k141_90_33 and k141_90_34)
   MetaNetX MNXR104077

84. Ribonucleoside-diphosphate reductase (CDP), EC 1.17.4.1
   CDP + Reduced thioredoxin -> DCDP + H2O + Oxidized thioredoxin  (cytosol)
   Genes: k141_103_17 or k141_190_34 or (k141_103_17 and k141_174_134) or (k141_163_79 and k141_163_80) or (k141_174_134 and k141_174_135) or (k141_174_134 and k141_190_34) or (k141_174_134 and k141_69_6) or (k141_103_17 and k141_174_134 and k141_174_135) or (k141_163_79 and k141_163_80 and k141_163_81) or (k141_174_134 and k141_174_135 and k141_190_34)
   KEGG R02024; MetaNetX MNXR104064

85. Ribonucleoside-diphosphate reductase (CDP) (glutaredoxin)
   CDP + Glutaredoxin (reduced) -> DCDP + Glutaredoxin (oxidized) + H2O  (cytosol)
   Genes: k141_126_12 or (k141_118_17 and k141_163_79 and k141_163_80) or (k141_126_12 and k141_163_79 and k141_163_80) or (k141_163_79 and k141_163_80 and k141_42_33) or (k141_163_79 and k141_163_80 and k141_53_76)
   MetaNetX MNXR104065

86. Diguanylate cyclase
   2 GTP -> Cyclic diguanosine monophosphate + 2 Diphosphate  (cytosol)
   Genes: k141_11_4 or k141_147_7 or k141_147_8 or k141_196_38 or k141_229_6 or k141_245_11 or k141_245_12 or k141_245_4 or k141_259_41 or k141_259_55 or k141_264_27 or k141_275_157 or k141_30_34 or k141_69_110
   MetaNetX MNXR97353

87. GTP diphosphohydrolase, EC 3.6.1.5
   GTP + 2 H2O -> GMP + 2 H+ + 2 Phosphate  (cytosol)
   Genes: k141_118_56
   MetaNetX MNXR100458

88. GTP amine hydrolysis (spontaneous)
   GTP + H2O + H+ -> Ammonium + XTP  (cytosol)
   Genes: none (spontaneous)
   MetaNetX MNXR100459

89. Nucleoside triphosphate pyrophosphorylase (xtp), EC 3.6.1.-, 3.6.1.66
   H2O + XTP -> H+ + Diphosphate + Xanthosine 5'-phosphate  (cytosol)
   Genes: k141_110_103 or k141_240_71
   Rhea 28610, 28611; KEGG R02720; MetaNetX MNXR102051

90. Guanylate cyclase, EC 4.6.1.1, 4.6.1.2
   GTP -> 3',5'-Cyclic GMP + Diphosphate  (cytosol)
   Genes: k141_11_4 or k141_196_38 or k141_229_6 or k141_258_23
   Rhea 13665, 13666; KEGG R00434; MetaNetX MNXR100463

91. 3',5'-cyclic-nucleotide phosphodiesterase, EC 3.1.4.17, 3.1.4.35
   3',5'-Cyclic GMP + H2O -> GMP + H+  (cytosol)
   Genes: k141_11_6 or k141_196_38 or k141_264_27 or k141_81_3
   Rhea 16957, 16958; KEGG R01234; MetaNetX MNXR100078

92. Linear diguanylate phosphodiesterase
   5-Phosphoguanylyl(3->5)guanosine + H2O -> 2 GMP + H+  (cytosol)
   Genes: k141_196_38
   MetaNetX MNXR101036

93. Nucleoside diphosphatase  GDP, EC 3.6.1.42, 3.6.1.5, 3.6.1.6
   GDP + H2O -> GMP + H+ + Phosphate  (cytosol)
   Genes: k141_118_21 or k141_53_7
   Rhea 22156, 22157; KEGG R00328; MetaNetX MNXR101928

94. Nucleoside diphosphatase  UDP, EC 3.1.3.2, 3.6.1.5, 3.6.1.6, 3.6.1.9
   H2O + UDP -> H+ + Phosphate + UMP  (cytosol)
   Genes: k141_118_21
   KEGG R00155; MetaNetX MNXR101931

95. Nucleoside-diphosphate kinase (ATP:GDP), EC 2.7.4.6
   ATP + GDP <-> ADP + GTP  (cytosol)
   Genes: k141_245_122 or k141_248_32 or k141_69_24
   Rhea 27686, 27687; KEGG R00330; MetaNetX MNXR96119

96. Nucleoside-diphosphate kinase (ATP:UDP), EC 2.7.4.6
   ATP + UDP <-> ADP + UTP  (cytosol)
   Genes: k141_248_32 or k141_69_24
   Rhea 25098, 25099; KEGG R00156; MetaNetX MNXR101935

97. Nucleoside triphosphate pyrophosphorylase (utp), EC 3.6.1.8, 3.6.1.9
   H2O + UTP -> H+ + Diphosphate + UMP  (cytosol)
   Genes: k141_19_34 or k141_240_71
   Rhea 29395, 29396; KEGG R00662; MetaNetX MNXR102055

98. Ribonucleoside triphosphate reductase  UTP, EC 1.17.4.2
   Reduced thioredoxin + UTP -> DUTP + H2O + Oxidized thioredoxin  (cytosol)
   Genes: k141_103_17 or k141_90_33
   KEGG R02023; MetaNetX MNXR104079

99. Ribonucleoside-triphosphate reductase (UTP) (flavodoxin)
   Flavodoxin (reduced) - obsolete + UTP -> DUTP + Flavodoxin (oxidized) - obsolete + H2O  (cytosol)
   Genes: (k141_110_32 and k141_90_33) or (k141_51_94 and k141_90_33) or (k141_110_32 and k141_121_44 and k141_90_33 and k141_90_34) or (k141_121_44 and k141_51_94 and k141_90_33 and k141_90_34)
   MetaNetX MNXR104080

100. Nicotinate-nucleotide adenylyltransferase, EC 2.7.7.1, 2.7.7.18
   ATP + H+ + Nicotinate D-ribonucleotide <-> Deamino-NAD+ + Diphosphate  (cytosol)
   Genes: k141_51_59
   Rhea 22860, 22861; KEGG R03005; MetaNetX MNXR101978

101. 5'-nucleotidase (XMP), EC 3.1.3.5
   H2O + Xanthosine 5'-phosphate -> Phosphate + Xanthosine  (periplasm)
   Genes: k141_203_68 or k141_69_18
   Rhea 28530, 28531; KEGG R02719; MetaNetX MNXR102029

102. 5'-nucleotidase (IMP), EC 3.1.3.5, 3.1.3.99
   H2O + IMP -> Inosine + Phosphate  (periplasm)
   Genes: k141_203_68 or k141_69_18
   Rhea 27718, 27719; KEGG R01126; MetaNetX MNXR102030

103. 5'-nucleotidase (dIMP) (periplasm)
   DIMP C10H12N4O7P + H2O -> Deoxyinosine + Phosphate  (periplasm)
   Genes: k141_203_68 or k141_69_18
   Rhea 29383, 29384; MetaNetX MNXR102031

104. 5'-nucleotidase (dUMP), EC 3.1.3.5, 3.1.3.89
   DUMP + H2O -> Deoxyuridine + Phosphate  (periplasm)
   Genes: k141_203_68 or k141_69_18
   Rhea 29355, 29356; KEGG R02102; MetaNetX MNXR102028

105. 5'-nucleotidase (UMP), EC 3.1.3.5
   H2O + UMP -> Phosphate + Uridine  (periplasm)
   Genes: k141_203_68 or k141_69_112 or k141_69_18
   Rhea 29359, 29360; KEGG R00963; MetaNetX MNXR102032

106. 5'-nucleotidase (dCMP), EC 3.1.3.5, 3.1.3.89
   DCMP + H2O -> Deoxycytidine + Phosphate  (periplasm)
   Genes: k141_203_68 or k141_69_18
   Rhea 29363, 29364; KEGG R01664; MetaNetX MNXR102033

107. 5'-nucleotidase (CMP), EC 3.1.3.5, 3.1.3.91
   CMP + H2O -> Cytidine + Phosphate  (cytosol)
   Genes: k141_163_16 or k141_51_84 or k141_69_18 or k141_90_53
   Rhea 29367, 29368; KEGG R00511; MetaNetX MNXR102034

108. Cytidine deaminase, EC 3.5.4.5
   Cytidine + H2O + H+ -> Ammonium + Uridine  (cytosol)
   Genes: k141_174_45
   Rhea 16069, 16070; KEGG R01878; MetaNetX MNXR97039

109. ATP:cytidine 5'-phosphotransferase, EC 2.7.1.213, 2.7.1.48
   ATP + Cytidine -> ADP + CMP + H+  (cytosol)
   Genes: k141_264_26
   Rhea 24674, 24675; KEGG R00513; MetaNetX MNXR97041

110. Cytidine kinase (GTP), EC 2.7.1.213, 2.7.1.48
   Cytidine + GTP -> CMP + GDP + H+  (cytosol)
   Genes: k141_264_26
   Rhea 28162, 28163; KEGG R00517; MetaNetX MNXR97042

111. 5'-nucleotidase (CMP), EC 3.1.3.5, 3.1.3.91
   CMP + H2O -> Cytidine + Phosphate  (periplasm)
   Genes: k141_203_68 or k141_69_112 or k141_69_18
   Rhea 29367, 29368; KEGG R00511; MetaNetX MNXR102034

112. 5'-nucleotidase (dTMP), EC 3.1.3.35, 3.1.3.5, 3.1.3.89
   DTMP + H2O -> Phosphate + Thymidine  (periplasm)
   Genes: k141_203_68 or k141_69_18
   Rhea 11080, 11081; KEGG R01569; MetaNetX MNXR102035

113. 5'-nucleotidase (dAMP), EC 3.1.3.5, 3.1.3.89
   DAMP + H2O -> Deoxyadenosine + Phosphate  (periplasm)
   Genes: k141_203_68 or k141_69_18
   Rhea 29371, 29372; KEGG R02088; MetaNetX MNXR102036

114. 5'-nucleotidase (AMP), EC 3.1.3.5
   AMP + H2O -> Adenosine + Phosphate  (cytosol)
   Genes: k141_163_16 or k141_174_18 or k141_17_8 or k141_34_29 or k141_51_84 or k141_69_18 or k141_90_53
   Rhea 29375, 29376; KEGG R00183; MetaNetX MNXR102037

115. Adenosine deaminase, EC 3.5.4.4
   Adenosine + H2O + H+ -> Inosine + Ammonium  (cytosol)
   Genes: k141_126_44 or k141_190_11
   Rhea 24408, 24409; KEGG R01560; MetaNetX MNXR95432

116. Adenosine kinase, EC 2.7.1.20, 2.7.1.74
   Adenosine + ATP -> ADP + AMP + H+  (cytosol)
   Genes: k141_245_25 or k141_34_54 or k141_69_24
   Rhea 20824, 20825; KEGG R00185; MetaNetX MNXR95456

117. 5'-nucleotidase (AMP), EC 3.1.3.5
   AMP + H2O -> Adenosine + Phosphate  (periplasm)
   Genes: k141_203_68 or k141_69_112 or k141_69_18
   Rhea 29375, 29376; KEGG R00183; MetaNetX MNXR102037

118. 5'-nucleotidase (dGMP), EC 3.1.3.5, 3.1.3.89
   DGMP + H2O -> Deoxyguanosine + Phosphate  (periplasm)
   Genes: k141_203_68 or k141_69_18
   Rhea 29379, 29380; KEGG R01968; MetaNetX MNXR102038

119. 5'-nucleotidase (GMP), EC 3.1.3.5
   GMP + H2O -> Guanosine + Phosphate  (periplasm)
   Genes: k141_203_68 or k141_69_112 or k141_69_18
   Rhea 27714, 27715; KEGG R01227; MetaNetX MNXR100381

120. Nucleoside-triphosphatase (GTP), EC 3.6.1.15, 3.6.1.5, 3.6.5.1, 3.6.5.2, 3.6.5.3, 3.6.5.4, 3.6.5.5, 3.6.5.6
   GTP + H2O -> GDP + H+ + Phosphate  (cytosol)
   Genes: k141_110_56 or k141_163_34 or k141_169_18 or k141_174_76 or k141_24_32 or k141_34_88 or k141_90_100 or k141_90_109 or (k141_110_103 and k141_34_88 and k141_34_89)
   Rhea 19669, 19670; KEGG R00335; MetaNetX MNXR102043

121. Nucleoside-triphosphatase (GTP) (periplasm), EC 3.6.1.15, 3.6.1.5, 3.6.5.1, 3.6.5.2, 3.6.5.3, 3.6.5.4, 3.6.5.5, 3.6.5.6
   GTP + H2O -> GDP + H+ + Phosphate  (periplasm)
   Genes: k141_42_163
   Rhea 19669, 19670; KEGG R00335; MetaNetX MNXR102043

122. Nucleoside triphosphate pyrophosphorylase (gtp), EC 3.6.1.-, 3.6.1.8, 3.6.1.9
   GTP + H2O -> GMP + H+ + Diphosphate  (cytosol)
   Genes: k141_169_164 or k141_240_71 or (k141_163_79 and k141_163_80)
   Rhea 29391, 29392; KEGG R00426; MetaNetX MNXR102052

123. Nucleoside triphosphate pyrophosphorylase (atp), EC 3.6.1.8, 3.6.1.9
   ATP + H2O -> AMP + H+ + Diphosphate  (cytosol)
   Genes: k141_240_71 or k141_42_88
   Rhea 14245, 14246; KEGG R00087; MetaNetX MNXR102054

124. Nucleoside triphosphate tripolyhydrolase
   GTP + H2O -> Guanosine + Inorganic triphosphate  (cytosol)
   Genes: k141_169_223
   Rhea 30559, 30560; MetaNetX MNXR102058

125. Pyruvate kinase(2), EC 2.7.1.40
   H+ + Phosphoenolpyruvate + UDP -> Pyruvate + UTP  (cytosol)
   Genes: k141_245_122 or k141_275_59
   KEGG R00659; MetaNetX MNXR103372

126. Pyruvate kinase(3), EC 2.7.1.40
   GDP + H+ + Phosphoenolpyruvate -> GTP + Pyruvate  (cytosol)
   Genes: k141_245_122 or k141_275_59
   Rhea 30295, 30296; KEGG R00430; MetaNetX MNXR100460

127. Ribonucleoside-diphosphate reductase (ADP), EC 1.17.4.1
   ADP + Reduced thioredoxin -> DADP + H2O + Oxidized thioredoxin  (cytosol)
   Genes: k141_103_17 or k141_190_34 or (k141_103_17 and k141_174_134) or (k141_163_79 and k141_163_80) or (k141_174_134 and k141_174_135) or (k141_174_134 and k141_190_34) or (k141_174_134 and k141_69_6) or (k141_103_17 and k141_174_134 and k141_174_135) or (k141_163_79 and k141_163_80 and k141_163_81) or (k141_174_134 and k141_174_135 and k141_190_34)
   KEGG R02017; MetaNetX MNXR104060

128. Deoxyadenylate kinase, EC 2.7.4.11, 2.7.4.13, 2.7.4.3
   ATP + DAMP <-> ADP + DADP  (cytosol)
   Genes: k141_69_24
   Rhea 23100, 23101; KEGG R01547; MetaNetX MNXR96117

129. Nucleoside-diphosphate kinase (ATP:dADP), EC 2.7.4.6
   ATP + DADP <-> ADP + DATP  (cytosol)
   Genes: k141_248_32 or k141_69_24
   Rhea 27674, 27675; KEGG R01137; MetaNetX MNXR101940

130. DATP amine hydrolysis (spontaneous)
   DATP + H2O + H+ -> DITP(4-) + Ammonium  (cytosol)
   Genes: none (spontaneous)
   MetaNetX MNXR97174

131. Nucleoside-triphosphatase (dITP)
   DITP(4-) + H2O -> DIDP; 2'-deoxyinosine-5'-diphosphate(3-) + H+ + Phosphate  (cytosol)
   Genes: k141_110_103 or k141_169_59
   Rhea 30859, 30860; MetaNetX MNXR102040

132. Nucleoside triphosphate pyrophosphorylase (ditp), EC 3.6.1.-, 3.6.1.66
   DITP(4-) + H2O -> DIMP C10H12N4O7P + H+ + Diphosphate  (cytosol)
   Genes: k141_110_103 or k141_240_71
   Rhea 28342, 28343; KEGG R03531; MetaNetX MNXR102050

133. 5'-nucleotidase (dIMP)
   DIMP C10H12N4O7P + H2O -> Deoxyinosine + Phosphate  (cytosol)
   Genes: k141_163_16 or k141_174_18 or k141_186_85 or k141_34_29
   Rhea 29383, 29384; MetaNetX MNXR102031

134. Nucleoside triphosphate pyrophosphorylase (datp), EC 3.6.1.19, 3.6.1.9
   DATP + H2O -> DAMP + H+ + Diphosphate  (cytosol)
   Genes: k141_240_71 or k141_275_70
   Rhea 28334, 28335; MetaNetX MNXR97173

135. 5'-nucleotidase (dAMP), EC 3.1.3.5, 3.1.3.89
   DAMP + H2O -> Deoxyadenosine + Phosphate  (cytosol)
   Genes: k141_163_16 or k141_174_18 or k141_186_85 or k141_69_18 or k141_90_53
   Rhea 29371, 29372; KEGG R02088; MetaNetX MNXR102036

136. Deoxyadenosine deaminase, EC 3.5.4.4
   Deoxyadenosine + H2O + H+ -> Deoxyinosine + Ammonium  (cytosol)
   Genes: k141_126_44 or k141_190_11
   Rhea 28190, 28191; KEGG R02556; MetaNetX MNXR97076

137. Ribonucleoside-diphosphate reductase (ADP) (glutaredoxin)
   ADP + Glutaredoxin (reduced) -> DADP + Glutaredoxin (oxidized) + H2O  (cytosol)
   Genes: k141_126_12 or (k141_118_17 and k141_163_79 and k141_163_80) or (k141_126_12 and k141_163_79 and k141_163_80) or (k141_163_79 and k141_163_80 and k141_42_33) or (k141_163_79 and k141_163_80 and k141_53_76)
   MetaNetX MNXR104061

138. Ribonucleoside-diphosphate reductase (GDP), EC 1.17.4.1
   GDP + Reduced thioredoxin -> DGDP + H2O + Oxidized thioredoxin  (cytosol)
   Genes: k141_103_17 or k141_190_34 or (k141_103_17 and k141_174_134) or (k141_163_79 and k141_163_80) or (k141_174_134 and k141_174_135) or (k141_174_134 and k141_190_34) or (k141_174_134 and k141_69_6) or (k141_103_17 and k141_174_134 and k141_174_135) or (k141_163_79 and k141_163_80 and k141_163_81) or (k141_174_134 and k141_174_135 and k141_190_34)
   KEGG R02019; MetaNetX MNXR104062

139. Deoxyguanylate kinase (dGMP:ATP), EC 2.7.4.12, 2.7.4.13, 2.7.4.8
   ATP + DGMP <-> ADP + DGDP  (cytosol)
   Genes: k141_118_54
   Rhea 12697, 12698; KEGG R02090; MetaNetX MNXR97320

140. Nucleoside-diphosphate kinase (ATP:dGDP), EC 2.7.4.6
   ATP + DGDP <-> ADP + DGTP  (cytosol)
   Genes: k141_248_32 or k141_69_24
   Rhea 27690, 27691; KEGG R01857; MetaNetX MNXR96118

141. Nucleoside triphosphate pyrophosphorylase (dgtp), EC 3.6.1.-, 3.6.1.19, 3.6.1.9
   DGTP + H2O -> DGMP + H+ + Diphosphate  (cytosol)
   Genes: k141_169_164 or k141_240_71
   Rhea 28362, 28363; KEGG R01855; MetaNetX MNXR102049

142. 5'-nucleotidase (dGMP), EC 3.1.3.5, 3.1.3.89
   DGMP + H2O -> Deoxyguanosine + Phosphate  (cytosol)
   Genes: k141_163_16 or k141_174_18 or k141_186_85 or k141_34_29 or k141_69_18 or k141_90_53
   Rhea 29379, 29380; KEGG R01968; MetaNetX MNXR102038

143. Nucleoside triphosphate tripolyhydrolase, EC 3.1.5.1
   DGTP + H2O -> Deoxyguanosine + Inorganic triphosphate  (cytosol)
   Genes: k141_169_223
   Rhea 15193, 15194; KEGG R01856; MetaNetX MNXR102057

144. Ribonucleoside-diphosphate reductase (GDP) (glutaredoxin)
   GDP + Glutaredoxin (reduced) -> DGDP + Glutaredoxin (oxidized) + H2O  (cytosol)
   Genes: k141_126_12 or (k141_118_17 and k141_163_79 and k141_163_80) or (k141_126_12 and k141_163_79 and k141_163_80) or (k141_163_79 and k141_163_80 and k141_42_33) or (k141_163_79 and k141_163_80 and k141_53_76)
   MetaNetX MNXR104063

145. Ribonucleoside-diphosphate reductase (UDP), EC 1.17.4.1
   Reduced thioredoxin + UDP -> DUDP + H2O + Oxidized thioredoxin  (cytosol)
   Genes: k141_103_17 or k141_190_34 or k141_240_71 or (k141_103_17 and k141_174_134) or (k141_163_79 and k141_163_80) or (k141_174_134 and k141_174_135) or (k141_174_134 and k141_190_34) or (k141_174_134 and k141_69_6) or (k141_103_17 and k141_174_134 and k141_174_135) or (k141_163_79 and k141_163_80 and k141_163_81) or (k141_174_134 and k141_174_135 and k141_190_34)
   KEGG R02018; MetaNetX MNXR104066

146. Ribonucleoside-diphosphate reductase (UDP) (glutaredoxin)
   Glutaredoxin (reduced) + UDP -> DUDP + Glutaredoxin (oxidized) + H2O  (cytosol)
   Genes: k141_126_12 or (k141_118_17 and k141_163_79 and k141_163_80) or (k141_126_12 and k141_163_79 and k141_163_80) or (k141_163_79 and k141_163_80 and k141_42_33) or (k141_163_79 and k141_163_80 and k141_53_76)
   MetaNetX MNXR104067

147. Ribonucleoside triphosphate reductase  ATP, EC 1.17.4.2
   ATP + Reduced thioredoxin -> DATP + H2O + Oxidized thioredoxin  (cytosol)
   Genes: k141_103_17 or k141_90_33
   KEGG R02014; MetaNetX MNXR104070

148. Ribonucleoside-triphosphate reductase (ATP) (flavodoxin)
   ATP + Flavodoxin (reduced) - obsolete -> DATP + Flavodoxin (oxidized) - obsolete + H2O  (cytosol)
   Genes: (k141_110_32 and k141_90_33) or (k141_51_94 and k141_90_33) or (k141_110_32 and k141_121_44 and k141_90_33 and k141_90_34) or (k141_121_44 and k141_51_94 and k141_90_33 and k141_90_34)
   MetaNetX MNXR104071

149. Ribonucleoside triphosphate reductase  GTP, EC 1.17.4.2
   GTP + Reduced thioredoxin -> DGTP + H2O + Oxidized thioredoxin  (cytosol)
   Genes: k141_103_17 or k141_90_33
   KEGG R02020; MetaNetX MNXR104073

150. Ribonucleoside-triphosphate reductase (GTP) (flavodoxin)
   Flavodoxin (reduced) - obsolete + GTP -> DGTP + Flavodoxin (oxidized) - obsolete + H2O  (cytosol)
   Genes: (k141_110_32 and k141_90_33) or (k141_51_94 and k141_90_33) or (k141_110_32 and k141_121_44 and k141_90_33 and k141_90_34) or (k141_121_44 and k141_51_94 and k141_90_33 and k141_90_34)
   MetaNetX MNXR104074

Genes: k141_90_53, k141_30_17, k141_69_112, k141_163_16, k141_126_44, k141_190_11, k141_118_71, k141_69_24, k141_103_39, k141_118_75, k141_245_25, k141_34_54, k141_169_188, k141_69_29, k141_95_10, k141_169_116, k141_110_27, k141_184_29, k141_118_21, k141_69_151, k141_174_45, k141_264_26, k141_169_196, k141_42_93, k141_264_25, k141_118_54, k141_11_4, k141_147_7, k141_147_8, k141_196_38, k141_229_6, k141_245_11, k141_245_12, k141_245_4, k141_259_41, k141_259_55, k141_264_27, k141_275_157, k141_30_34, k141_69_110, k141_53_43, k141_174_48, k141_174_49, k141_18_22, k141_103_63, k141_169_47, k141_169_49, k141_58_3, k141_118_46, k141_186_127, k141_240_71, k141_69_21, k141_118_56, k141_258_23, k141_110_20, k141_48_20, k141_110_12, k141_110_18, k141_110_3, k141_110_5, k141_110_17, k141_110_4, k141_8_31, k141_169_96, k141_174_64, k141_51_71, k141_53_7, k141_245_122, k141_248_32, k141_51_59, k141_169_38, k141_174_18, k141_186_85, k141_69_18, k141_203_68, k141_17_8, k141_34_29, k141_51_84, k141_169_59, k141_90_109, k141_110_103, k141_110_56, k141_163_34, k141_169_18, k141_174_76, k141_24_32, k141_34_88, k141_90_100, k141_34_89, k141_42_163, k141_118_49, k141_169_164, k141_163_79, k141_163_80, k141_245_38, k141_275_70, k141_42_88, k141_19_34, k141_169_223, k141_11_6, k141_182_103, k141_81_3, k141_30_18, k141_275_59, k141_30_15, k141_30_20, k141_103_17, k141_190_34, k141_174_134, k141_174_135, k141_69_6, k141_163_81, k141_126_12, k141_118_17, k141_42_33, k141_53_76, k141_90_33, k141_110_32, k141_51_94, k141_121_44, k141_90_34, k141_240_28, k141_169_233, k141_166_15, k141_30_19, k141_8_29

Subsystem: Nucleotide Salvage Pathway